Glycine, serine, alanine, and threonine metabolism in Clostridium massilioamazoniensis ND2
Subsystem of AGORA2 Clostridium massilioamazoniensis ND2, a genome-scale metabolic model of Clostridium massilioamazoniensis ND2, version 2.01. It holds 13 reactions and 15 genes.

1. aspartate kinase, irreversible
   L-aspartate + ATP → 4-Phospho-L-aspartate + ADP  (cytosol)
   Genes: Clostridium_massilioamazoniensis_ND2.RAST.CDS.2288

2. aspartate-semialdehyde dehydrogenase, EC 1.2.1.11
   L-Aspartate 4-semialdehyde + NADP+ + phosphate ⇌ 4-Phospho-L-aspartate + H+ + NADPH  (cytosol)
   Genes: Clostridium_massilioamazoniensis_ND2.RAST.CDS.2491

3. homoserine dehydrogenase (NADH), EC 1.1.1.3
   L-homoserine + NAD+ ⇌ L-Aspartate 4-semialdehyde + H+ + NADH  (cytosol)
   Genes: Clostridium_massilioamazoniensis_ND2.RAST.CDS.3280

4. homoserine dehydrogenase (NADPH), EC 1.1.1.3
   L-homoserine + NADP+ ⇌ L-Aspartate 4-semialdehyde + H+ + NADPH  (cytosol)
   Genes: Clostridium_massilioamazoniensis_ND2.RAST.CDS.3280

5. homoserine kinase, EC 2.7.1.39
   ATP + L-homoserine → ADP + H+ + O-phosphonato-L-homoserine(2-)  (cytosol)
   Genes: Clostridium_massilioamazoniensis_ND2.RAST.CDS.1972

6. Threonine Synthase, EC 4.2.3.1
   H2O + O-phosphonato-L-homoserine(2-) → phosphate + L-threonine  (cytosol)
   Genes: Clostridium_massilioamazoniensis_ND2.RAST.CDS.1971

7. Threonine Aldolase, EC 4.1.2.5
   L-threonine ⇌ Acetaldehyde + Glycine  (cytosol)
   Genes: Clostridium_massilioamazoniensis_ND2.RAST.CDS.684

8. 3-Phospho-D-glycerateNAD+ 2-oxidoreductase, EC 1.1.1.95
   3-Phospho-D-glycerate + NAD+ ⇌ 3-phosphonatooxypyruvate(3-) + H+ + NADH  (cytosol)
   Genes: Clostridium_massilioamazoniensis_ND2.RAST.CDS.3481 or Clostridium_massilioamazoniensis_ND2.RAST.CDS.2599 or Clostridium_massilioamazoniensis_ND2.RAST.CDS.551

9. Phosphoserine Phosphatase (L-Serine), EC 3.1.3.3
   H2O + O-Phospho-L-serine → phosphate + L-serine  (cytosol)
   Genes: Clostridium_massilioamazoniensis_ND2.RAST.CDS.267 or Clostridium_massilioamazoniensis_ND2.RAST.CDS.2463

10. glycine hydroxymethyltransferase
   L-serine + 5,6,7,8-Tetrahydrofolate → Glycine + H2O + 5,10-Methylenetetrahydrofolate  (cytosol)
   Genes: Clostridium_massilioamazoniensis_ND2.RAST.CDS.2523

11. serine-pyruvate aminotransferase, EC 2.6.1.51
   Pyruvate + L-serine ⇌ L-alanine + 3-hydroxypyruvate  (cytosol)
   Genes: unknown gene and Clostridium_massilioamazoniensis_ND2.RAST.CDS.3480

12. sarcosine oxidase, EC 1.5.3.1
   H2O + O2 + Sarcosine → formaldehyde + Glycine + Hydrogen peroxide  (cytosol)
   Genes: Clostridium_massilioamazoniensis_ND2.RAST.CDS.2892 and unknown gene

13. d_Serine deaminase, EC 4.3.1.18
   D-serine → Ammonium + Pyruvate  (cytosol)
   Genes: Clostridium_massilioamazoniensis_ND2.RAST.CDS.1768